Citric acid cycle in Escherichia coli O104 H4 str 11 04080
Subsystem of AGORA2 Escherichia coli O104 H4 str 11 04080, a genome-scale metabolic model of Escherichia coli O104 H4 str 11 04080, version 2.01. It holds 26 reactions and 38 genes.

- Citrate <=> cis-Aconitate + H2O in the cytosol. aconitase (half-reaction A, Citrate hydro-lyase) (EC 4.2.1.3), encoded by BAE59_RS13495 or (BAE59_RS08965 and BAE59_RS08965).
- cis-Aconitate + H2O <=> Isocitrate in the cytosol. aconitase (half-reaction B, Isocitrate hydro-lyase) (EC 4.2.1.3), encoded by BAE59_RS13495 or (BAE59_RS08965 and BAE59_RS08965).
- Isocitrate + NAD+ => 2-Oxoglutarate + CO2 + NADH in the cytosol. isocitrate dehydrogenase NAD irreversible, no gene assigned.
- 2-Oxoglutarate + H+ + Thiamine diphosphate => 3-Carboxy-1-hydroxypropyl-ThPP + CO2 in the cytosol. 2-oxoglutarate dehydrogenase (EC 1.2.4.2), encoded by 1240776.3.2715_13.peg or 1240776.3.3347_11.peg or 1240776.3.3348_12.peg.
- 3-Carboxy-1-hydroxypropyl-ThPP + lipoamide <=> S-Succinyldihydrolipoamide + Thiamine diphosphate in the cytosol. 3-Carboxy-1-hydroxypropyl-ThPP:lipoamide (EC 1.2.4.2), encoded by 1240776.3.2715_13.peg or 1240776.3.3347_11.peg or 1240776.3.3348_12.peg.
- Isocitrate + NADP+ => 2-Oxoglutarate + CO2 + NADPH in the cytosol. Isocitrate Dehydrogenase (NADP) (EC 1.1.1.42), encoded by 1240776.3.194_7.peg.
- Isocitrate => glyoxylate + Succinate in the cytosol. Isocitrate lyase (EC 4.1.3.1), encoded by 1240776.3.2108_41.peg.
- FAD + Succinate => FADH2 + Fumarate in the cytosol. succinate dehydrogenase, no gene assigned.
- Fumarate + Menaquinol 8 => Menaquinone 8 + Succinate in the cytosol. fumarate reductase (EC 1.3.99.1), encoded by 1240776.3.2309_26.peg or 1240776.3.2310_24.peg.
- L-malate + Menaquinone 8 => Menaquinol 8 + Oxaloacetate in the cytosol. Malate dehydrogenase (menaquinone 8 as acceptor) (EC 1.1.5.4), encoded by 1240776.3.5013_40.peg.
- L-malate + NAD+ <=> H+ + NADH + Oxaloacetate in the cytosol. Malate Dehydrogenase (EC 1.1.1.299, 1.1.1.37), encoded by 1240776.3.3868_38.peg or 1240776.3.956_38.peg.
- ITP(3-) + Oxaloacetate => CO2 + IDP(3-) + Phosphoenolpyruvate in the cytosol. ITP oxaloacetate carboxy lyase adding ITP phosphoenolpyruvate forming, irreversible, encoded by BAE59_RS06820 or WP_000050117.1.
- Citrate + CoA + H+ <=> Acetyl-CoA + H2O + Oxaloacetate in the cytosol. Oxaloacetate synthase, reversible (EC 2.3.3.1, 2.3.3.3, 4.1.3.7), encoded by 1240776.3.3341.peg.
- ATP + Oxaloacetate => ADP + CO2 + Phosphoenolpyruvate in the cytosol. phosphoenolpyruvate carboxykinase (EC 4.1.1.49), encoded by BAE59_RS05375.
- Menaquinone 8 + Succinate => Fumarate + Menaquinol 8 in the cytosol. succinate dehydrogenase (irreversible) (menaquinone8), encoded by 1240776.3.3343_29.peg or 1240776.3.3344_33.peg.
- 2-Demethylmenaquinol 8 + Fumarate => 2-Demethylmenaquinone 8 + Succinate in the cytosol. fumarate reductase (EC 1.3.99.1), encoded by 1240776.3.2309_26.peg or 1240776.3.2310_24.peg.
- Ubiquinone-8 + Succinate => Fumarate + Ubiquinol-8 in the cytosol. succinate dehydrogenase (irreversible) (EC 1.3.5.2), encoded by 1240776.3.3343_29.peg or 1240776.3.3344_33.peg.
- Fumarate + Ubiquinol-8 => Ubiquinone-8 + Succinate in the cytosol. fumarate reductase (EC 1.3.99.1), no gene assigned.
- ATP + CoA + Succinate <=> ADP + phosphate + Succinyl-CoA in the cytosol. succinyl-CoA synthetase (ADP-forming) (EC 6.2.1.5), encoded by 1240776.3.3349_21.peg or 1240776.3.3350_20.peg.
- dihydrolipoamide + Succinyl-CoA => S-Succinyldihydrolipoamide + CoA in the cytosol. succinyl-CoA:enzyme N6-(dihydrolipoyl)lysine S-succinyltransferase, irreversible, encoded by 1240776.3.2715_13.peg or 1240776.3.3347_11.peg or 1240776.3.3348_12.peg.
- Fumarate + H2O <=> L-malate in the cytosol. Fumarase (EC 4.2.1.2), encoded by 1240776.3.2225_34.peg or 1240776.3.2295_36.peg or 1240776.3.3599_36.peg or 1240776.3.3600_34.peg.
- FAD + L-malate => FADH2 + Oxaloacetate in the cytosol. (S)-Malate:FAD oxidoreductase, irreversible, encoded by WP_000758086.1 or BAE59_RS25115.
- L-malate + Ubiquinone-8 => Oxaloacetate + Ubiquinol-8 in the cytosol. Malate dehydrogenase (ubiquinone 8 as acceptor) (EC 1.1.5.4), encoded by 1240776.3.5013_40.peg.
- L-malate + NAD+ => CO2 + NADH + Pyruvate in the cytosol. malic enzyme (NAD) (EC 1.1.1.38), encoded by WP_000433475.1 or BAE59_RS16950.
- Citrate => Acetate + Oxaloacetate in the cytosol. Citrate Lyase (EC 4.1.3.6), encoded by BAE59_RS16030 or BAE59_RS16025 or BAE59_RS16035.
- FADH2 + Ubiquinone-8 <=> FAD + Ubiquinol-8 in the cytosol. succinate dehyrdogenase (EC 1.3.99.1), encoded by ((WP_000775540.1 or BAE59_RS11495 or BAE59_RS16550) and (BAE59_RS16555 or BAE59_RS11490)) or BAE59_RS16540 or BAE59_RS16545.